Transport, extracellular in Streptococcus mutans R221
Subsystem of AGORA2 Streptococcus mutans R221, a genome-scale metabolic model of Streptococcus mutans R221, version 2.01. It holds 142 reactions and 105 genes.

1. 4-aminobenzoic acid transport via proton symport (4ABZt2)
   4-Aminobenzoate [extracellular space] + H+ [extracellular space] => 4-Aminobenzoate [cytosol] + H+ [cytosol]

2. Acetaldehyde Reversible Transport (ACALDt)
   Acetaldehyde [extracellular space] <=> Acetaldehyde [cytosol]

3. N-acetylglucosamine transport via proton symport irreversible (ACGAMt2)
   N-acetyl-D-glucosamine [extracellular space] + H+ [extracellular space] => N-acetyl-D-glucosamine [cytosol] + H+ [cytosol]

4. N-Acetyl-D-glucosamine transport via PEP:Pyr PTS (ACGApts), EC 2.7.1.69
   N-acetyl-D-glucosamine [extracellular space] + Phosphoenolpyruvate [cytosol] => N-acetyl-D-glucosamine 6-phosphate(2-) [cytosol] + Pyruvate [cytosol]
   Genes: unknown genes and SMU107_RS00115

5. R acetoin diffusion (ACTNdiff)
   (R)-Acetoin [extracellular space] <=> (R)-Acetoin [cytosol]

6. acetate transporter (ACtr)
   Acetate [extracellular space] <=> Acetate [cytosol]

7. adenine transport in via proton symport (ADEt2)
   Adenine [extracellular space] + H+ [extracellular space] => Adenine [cytosol] + H+ [cytosol]

8. Adenosylcobalamin transport via ABC system (ADOCBLabc)
   Adenosylcobalamin [extracellular space] + ATP [cytosol] + H2O [cytosol] => Adenosylcobalamin [cytosol] + ADP [cytosol] + H+ [cytosol] + phosphate [cytosol]
   Genes: 857101.3.1775_58.peg

9. L-alanyl-L-aspartate transport via ABC system (ALAASPabc)
   L-alanyl-L-aspartate [extracellular space] + ATP [cytosol] + H2O [cytosol] => ADP [cytosol] + L-alanyl-L-aspartate [cytosol] + H+ [cytosol] + phosphate [cytosol]
   Genes: SMU107_RS09505 or SMU107_RS09495 or SMU107_RS09500 or SMU107_RS09485

10. L-alanyl-L-glutamine transport via ABC system (ALAGLNabc)
   L-alanyl-L-glutamine [extracellular space] + ATP [cytosol] + H2O [cytosol] => ADP [cytosol] + L-alanyl-L-glutamine [cytosol] + H+ [cytosol] + phosphate [cytosol]
   Genes: SMU107_RS09505 or SMU107_RS09495 or SMU107_RS09500 or SMU107_RS09485

11. L-alanyl-L-glutamate transport via ABC system (ALAGLUabc)
   L-alanyl-L-glutamate [extracellular space] + ATP [cytosol] + H2O [cytosol] => ADP [cytosol] + L-alanyl-L-glutamate [cytosol] + H+ [cytosol] + phosphate [cytosol]
   Genes: SMU107_RS09505 or SMU107_RS09495 or SMU107_RS09500 or SMU107_RS09485

12. L-alanylglycine transport via ABC system (ALAGLYabc)
   L-alanylglycine [extracellular space] + ATP [cytosol] + H2O [cytosol] => ADP [cytosol] + L-alanylglycine [cytosol] + H+ [cytosol] + phosphate [cytosol]
   Genes: SMU107_RS09505 or SMU107_RS09495 or SMU107_RS09500 or SMU107_RS09485

13. L-alanyl-L-histidine transport via ABC system (ALAHISabc)
   L-alanyl-L-histidine [extracellular space] + ATP [cytosol] + H2O [cytosol] => ADP [cytosol] + L-alanyl-L-histidine [cytosol] + H+ [cytosol] + phosphate [cytosol]
   Genes: SMU107_RS09505 or SMU107_RS09495 or SMU107_RS09500 or SMU107_RS09485

14. L-alanyl-L-leucine transport via ABC system (ALALEUabc)
   L-alanyl-L-leucine [extracellular space] + ATP [cytosol] + H2O [cytosol] => ADP [cytosol] + L-alanyl-L-leucine [cytosol] + H+ [cytosol] + phosphate [cytosol]
   Genes: SMU107_RS09505 or SMU107_RS09495 or SMU107_RS09500 or SMU107_RS09485

15. L-alanyl-L-threonine transport via ABC system (ALATHRabc)
   L-alanyl-L-threonine [extracellular space] + ATP [cytosol] + H2O [cytosol] => ADP [cytosol] + L-alanyl-L-threonine [cytosol] + H+ [cytosol] + phosphate [cytosol]
   Genes: SMU107_RS09505 or SMU107_RS09495 or SMU107_RS09500 or SMU107_RS09485

16. L-Alanine Reversible Transport via Proton Symport (ALAt2r)
   L-alanine [extracellular space] + H+ [extracellular space] <=> L-alanine [cytosol] + H+ [cytosol]

17. arbutin transport via PEP:Pyr PTS (ARBTpts)
   Arbutin [extracellular space] + Phosphoenolpyruvate [cytosol] => Arbutin 6-phosphate [cytosol] + Pyruvate [cytosol]
   Genes: SMU107_RS05470 and unknown gene and SMU107_RS05470 and SMU107_RS05470 and SMU107_RS00115

18. L-arabinose transport via ABC system (ARBabc), EC 3.6.3.17
   L-arabinose [extracellular space] + ATP [cytosol] + H2O [cytosol] => ADP [cytosol] + L-arabinose [cytosol] + H+ [cytosol] + phosphate [cytosol]
   Genes: (SMU107_RS02155 and SMU107_RS02165 and SMU107_RS02160) or (SMU107_RS08040 or SMU107_RS02145)

19. L-arginine transport via ABC system (ARGabc), EC 3.6.3.21
   L-arginine [extracellular space] + ATP [cytosol] + H2O [cytosol] => ADP [cytosol] + L-arginine [cytosol] + H+ [cytosol] + phosphate [cytosol]
   Genes: 857101.3.326_30.peg

20. arsenobetaine transport in via ABC system (ARSENBabc)
   Arsenobetaine [extracellular space] + ATP [cytosol] + H2O [cytosol] => ADP [cytosol] + Arsenobetaine [cytosol] + H+ [cytosol] + phosphate [cytosol]
   Genes: SMU107_RS01875 and SMU107_RS01880 and SMU107_RS01880

21. L-aspartate reversible transport via proton symport (ASPt2r)
   L-aspartate [extracellular space] + H+ [extracellular space] <=> L-aspartate [cytosol] + H+ [cytosol]

22. Benzamide transport via proton symport (BZAMt2r)
   Benzamide [extracellular space] + H+ [extracellular space] <=> Benzamide [cytosol] + H+ [cytosol]

23. beta-glucuronidase reaction product export Benzoate (BZte)
   benzoate [cytosol] => benzoate [extracellular space]

24. Calcium transport via proton antiport, irreversible (CAt4i)
   calcium(2+) [extracellular space] + H+ [cytosol] => calcium(2+) [cytosol] + H+ [extracellular space]

25. cadmium transport out via ABC system (CD2abc1), EC 3.6.3.3, 3.6.3.46
   ATP [cytosol] + Cadmium [cytosol] + H2O [cytosol] => ADP [cytosol] + Cadmium [extracellular space] + H+ [cytosol] + phosphate [cytosol]
   Genes: SMU107_RS09295

26. cellobiose transport via PEPPyr PTS (CELBpts)
   cellobiose [extracellular space] + Phosphoenolpyruvate [cytosol] => 6-Phospho-beta-D-glucosyl-(1,4)-D-glucose [cytosol] + Pyruvate [cytosol]
   Genes: (SMU107_RS07810 and SMU107_RS07800) or SMU107_RS07790

27. L-cysteinylglycine transport via ABC system (CGLYabc)
   ATP [cytosol] + L-cysteinylglycine [extracellular space] + H2O [cytosol] => ADP [cytosol] + L-cysteinylglycine [cytosol] + H+ [cytosol] + phosphate [cytosol]
   Genes: SMU107_RS09505 or SMU107_RS09495 or SMU107_RS09500 or SMU107_RS09485

28. choline transport via ABC system (CHLabc)
   ATP [cytosol] + Choline [extracellular space] + H2O [cytosol] => ADP [cytosol] + Choline [cytosol] + H+ [cytosol] + phosphate [cytosol]
   Genes: SMU107_RS06455 and SMU107_RS06440 and SMU107_RS06450 and SMU107_RS06445

29. Choline ABC transport (CHOLabc)
   ATP [cytosol] + Choline sulfate [extracellular space] + H2O [cytosol] => ADP [cytosol] + Choline sulfate [cytosol] + H+ [cytosol] + phosphate [cytosol]
   Genes: SMU107_RS06445 and SMU107_RS06450 and SMU107_RS06440 and SMU107_RS06455

30. CO2 Transporter via Diffusion (CO2t)
   CO2 [extracellular space] <=> CO2 [cytosol]

31. cobalt transport in/out via permease (no H+) (COBALTt5)
   Co2+ [cytosol] <=> Co2+ [extracellular space]
   Genes: SMU107_RS01200

32. L-carnitine transport via ABC system (CRNabc)
   ATP [cytosol] + L-Carnitine [extracellular space] + H2O [cytosol] => ADP [cytosol] + L-Carnitine [cytosol] + H+ [cytosol] + phosphate [cytosol]
   Genes: SMU107_RS06455 and SMU107_RS06440 and SMU107_RS06445 and SMU107_RS06450

33. Crotono-betaine ABC transport (CTBTabc)
   ATP [cytosol] + crotonobetaine [extracellular space] + H2O [cytosol] => ADP [cytosol] + crotonobetaine [cytosol] + H+ [cytosol] + phosphate [cytosol]
   Genes: SMU107_RS01880 and SMU107_RS01875 and SMU107_RS01880

34. L-cysteine transport via ABC system (CYSabc), EC 3.6.3.21
   ATP [cytosol] + L-cysteine [extracellular space] + H2O [cytosol] => ADP [cytosol] + L-cysteine [cytosol] + H+ [cytosol] + phosphate [cytosol]
   Genes: 857101.3.1884_19.peg or 857101.3.1885_20.peg or 857101.3.549_19.peg

35. diacetyl transport out via proton antiport (DACTt3)
   Diacetyl [cytosol] + H+ [extracellular space] => Diacetyl [extracellular space] + H+ [cytosol]

36. Gemcitabine (2,2-difluorodeoxycytidine) Purine nucleoside ABC transporter (DFDCYTDabc)
   ATP [cytosol] + Gemcitabine [extracellular space] + H2O [cytosol] => ADP [cytosol] + Gemcitabine [cytosol] + H+ [cytosol] + phosphate [cytosol]
   Genes: 857101.3.804_22.peg or 857101.3.805_23.peg or 857101.3.806_24.peg or 857101.3.807_25.peg

37. 2,2-Difluorodeoxyuridine export (DFDURIte)
   2,2-Difluorodeoxyuridine [cytosol] => 2,2-Difluorodeoxyuridine [extracellular space]
   Genes: 857101.3.804_22.peg or 857101.3.805_23.peg or 857101.3.806_24.peg or 857101.3.807_25.peg

38. ethanol reversible transport via proton symport (ETOHt2r)
   Ethanol [extracellular space] + H+ [extracellular space] <=> Ethanol [cytosol] + H+ [cytosol]

39. iron (II) transport via ABC system (FE2abc)
   ATP [cytosol] + Fe2+ [extracellular space] + H2O [cytosol] => ADP [cytosol] + Fe2+ [cytosol] + H+ [cytosol] + phosphate [cytosol]
   Genes: SMU107_RS07285

40. iron (III) transport via ABC system (FE3abc), EC 3.6.3.30
   ATP [cytosol] + Fe3+ [extracellular space] + H2O [cytosol] => ADP [cytosol] + Fe3+ [cytosol] + H+ [cytosol] + phosphate [cytosol]

41. Ferrichrome transport via ABC module (FECRMabc)
   ATP [cytosol] + Ferrichrome [extracellular space] + H2O [cytosol] => ADP [cytosol] + Ferrichrome [cytosol] + H+ [cytosol] + phosphate [cytosol]
   Genes: unknown genes and SMU107_RS05550 and unknown gene

42. iron (III) dicitrate transport via ABC system (FEDCabc)
   ATP [cytosol] + 2 Citrate [extracellular space] + Fe3+ [extracellular space] + H2O [cytosol] => ADP [cytosol] + 2 Citrate [cytosol] + Fe3+ [cytosol] + H+ [cytosol] + phosphate [cytosol]
   Genes: SMU107_RS05545

43. formate transport via diffusion (FORt)
   Formate [extracellular space] <=> Formate [cytosol]

44. D-fructose transport via PEP:Pyr PTS (FRUpts)
   D-Fructose [extracellular space] + Phosphoenolpyruvate [cytosol] => D-Fructose 1-phosphate [cytosol] + Pyruvate [cytosol]
   Genes: SMU107_RS06020 and SMU107_RS06020 and unknown gene and SMU107_RS06020 and SMU107_RS00115

45. Transport of D-Fructose via Uniport (FRUt1r)
   D-Fructose [extracellular space] <=> D-Fructose [cytosol]

46. Galactitol transport via PEP:Pyr PTS (GALTpts)
   galactitol [extracellular space] + Phosphoenolpyruvate [cytosol] => Galactitol 1-phosphate [cytosol] + Pyruvate [cytosol]
   Genes: SMU107_RS00115 and unknown genes

47. D-galactose transport via ABC system (GALabc), EC 3.6.3.17
   ATP [cytosol] + D-Galactose [extracellular space] + H2O [cytosol] => ADP [cytosol] + D-Galactose [cytosol] + H+ [cytosol] + phosphate [cytosol]

48. D-glucosamine transport via PEP:Pyr PTS (GAMpts)
   D-Glucosamine [extracellular space] + Phosphoenolpyruvate [cytosol] => D-Glucosamine 6-phosphate [cytosol] + Pyruvate [cytosol]
   Genes: SMU107_RS00115 and unknown gene

49. gbbtn[c] ABC transport (GBBTNabc)
   ATP [cytosol] + gamma-butyrobetaine [extracellular space] + H2O [cytosol] => ADP [cytosol] + gamma-butyrobetaine [cytosol] + H+ [cytosol] + phosphate [cytosol]
   Genes: SMU107_RS01880 and SMU107_RS01875 and SMU107_RS01880

50. Glycoaldehydye reversible transport (GCALDt)
   glycolaldehyde [extracellular space] <=> glycolaldehyde [cytosol]

51. D-glucose transport via ABC system (GLCabc), EC 3.6.3.17
   ATP [cytosol] + D-glucose [extracellular space] + H2O [cytosol] => ADP [cytosol] + D-glucose [cytosol] + H+ [cytosol] + phosphate [cytosol]
   Genes: (SMU107_RS02160 and SMU107_RS02165 and SMU107_RS02155) or (SMU107_RS08040 or SMU107_RS02145)

52. D-glucose transport via PEP:Pyr PTS (GLCpts)
   D-glucose [extracellular space] + Phosphoenolpyruvate [cytosol] => D-Glucose 6-phosphate [cytosol] + Pyruvate [cytosol]
   Genes: unknown genes and SMU107_RS00115 and unknown genes or (SMU107_RS09250 and SMU107_RS09250)

53. L-glutamine transport via ABC system (GLNabc), EC 3.6.3.21
   ATP [cytosol] + L-glutamine [extracellular space] + H2O [cytosol] => ADP [cytosol] + L-glutamine [cytosol] + H+ [cytosol] + phosphate [cytosol]
   Genes: 857101.3.883_25.peg or 857101.3.884_25.peg

54. L-glutamate transport via proton symport, reversible (GLUt2r)
   L-glutamate [extracellular space] + H+ [extracellular space] <=> L-glutamate [cytosol] + H+ [cytosol]

55. Glycyl-L-asparagine transport via ABC system (GLYASNabc)
   ATP [cytosol] + Glycyl-L-asparagine [extracellular space] + H2O [cytosol] => ADP [cytosol] + Glycyl-L-asparagine [cytosol] + H+ [cytosol] + phosphate [cytosol]
   Genes: SMU107_RS09505 or SMU107_RS09495 or SMU107_RS09500 or SMU107_RS09485

56. Glycyl-L-aspartate transport via ABC system (GLYASPabc)
   ATP [cytosol] + Glycyl-L-aspartate [extracellular space] + H2O [cytosol] => ADP [cytosol] + Glycyl-L-aspartate [cytosol] + H+ [cytosol] + phosphate [cytosol]
   Genes: SMU107_RS09505 or SMU107_RS09495 or SMU107_RS09500 or SMU107_RS09485

57. Glycine betaine transport via ABC system (GLYBabc)
   ATP [cytosol] + glycine betaine [extracellular space] + H2O [cytosol] => ADP [cytosol] + glycine betaine [cytosol] + H+ [cytosol] + phosphate [cytosol]
   Genes: (SMU107_RS01880 and SMU107_RS01875 and SMU107_RS01880) or SMU107_RS01710 or SMU107_RS01715 or SMU107_RS01875

58. Gly-Cys ABC transporter (GLYCYSabc)
   ATP [cytosol] + Gly-Cys [extracellular space] + H2O [cytosol] => ADP [cytosol] + Gly-Cys [cytosol] + H+ [cytosol] + phosphate [cytosol]
   Genes: SMU107_RS09505 or SMU107_RS09495 or SMU107_RS09500 or SMU107_RS09485

59. Glycyl-L-glutamine transport via ABC system (GLYGLNabc)
   ATP [cytosol] + Glycyl-L-glutamine [extracellular space] + H2O [cytosol] => ADP [cytosol] + Glycyl-L-glutamine [cytosol] + H+ [cytosol] + phosphate [cytosol]
   Genes: SMU107_RS09505 or SMU107_RS09495 or SMU107_RS09500 or SMU107_RS09485

60. Glycyl-L-glutamate transport via ABC system (GLYGLUabc)
   ATP [cytosol] + Glycyl-L-glutamate [extracellular space] + H2O [cytosol] => ADP [cytosol] + Glycyl-L-glutamate [cytosol] + H+ [cytosol] + phosphate [cytosol]
   Genes: SMU107_RS09505 or SMU107_RS09495 or SMU107_RS09500 or SMU107_RS09485

61. Transport of Glycylleucine by the Apical Pept1 Amino Acid Transporters (GLYLEUPEPT1tc)
   Glycylleucine [extracellular space] + H+ [extracellular space] => Glycylleucine [cytosol] + H+ [cytosol]
   Genes: SMU107_RS09505 or SMU107_RS09495 or SMU107_RS09500 or SMU107_RS09485

62. Glycyl-L-methionine transport via ABC system (GLYMETabc)
   ATP [cytosol] + Glycyl-L-methionine [extracellular space] + H2O [cytosol] => ADP [cytosol] + Glycyl-L-methionine [cytosol] + H+ [cytosol] + phosphate [cytosol]
   Genes: SMU107_RS09505 or SMU107_RS09495 or SMU107_RS09500 or SMU107_RS09485

63. Glycyl-L-phenylalanine transport via ABC system (GLYPHEabc)
   ATP [cytosol] + Glycylphenylalanine [extracellular space] + H2O [cytosol] => ADP [cytosol] + Glycylphenylalanine [cytosol] + H+ [cytosol] + phosphate [cytosol]
   Genes: SMU107_RS09505 or SMU107_RS09495 or SMU107_RS09500 or SMU107_RS09485

64. Glycyl-L-proline transport via ABC system (GLYPROabc)
   ATP [cytosol] + Glycylproline [extracellular space] + H2O [cytosol] => ADP [cytosol] + Glycylproline [cytosol] + H+ [cytosol] + phosphate [cytosol]
   Genes: SMU107_RS09505 or SMU107_RS09495 or SMU107_RS09500 or SMU107_RS09485

65. Glycyl-L-tyrosine transport via ABC system (GLYTYRabc)
   ATP [cytosol] + Glycyl-L-tyrosine [extracellular space] + H2O [cytosol] => ADP [cytosol] + Glycyl-L-tyrosine [cytosol] + H+ [cytosol] + phosphate [cytosol]
   Genes: SMU107_RS09505 or SMU107_RS09495 or SMU107_RS09500 or SMU107_RS09485

66. guanine transport in via proton symport (GUAt2)
   Guanine [extracellular space] + H+ [extracellular space] => Guanine [cytosol] + H+ [cytosol]

67. H2O Transport via Diffusion (H2Ot)
   H2O [extracellular space] <=> H2O [cytosol]

68. Heme transport via ABC system (HEMEti), EC 3.6.3.41
   ATP [cytosol] + H2O [cytosol] + Protoheme [extracellular space] => ADP [cytosol] + H+ [cytosol] + Protoheme [cytosol] + phosphate [cytosol]

69. Mercury (Hg+2) ABC transporter (HG2abc)
   ATP [cytosol] + H2O [cytosol] + Hg2+ [cytosol] => ADP [cytosol] + H+ [cytosol] + Hg2+ [extracellular space] + phosphate [cytosol]
   Genes: SMU107_RS09295

70. Transport of L-Histidine by Y+ Transporter (HISCAT1)
   L-histidine [cytosol] <=> L-histidine [extracellular space]
   Genes: 857101.3.1276_16.peg

71. Hydroxymethylpyrimidine transport via ABC (HMPyrABC)
   4-Amino-5-hydroxymethyl-2-methylpyrimidine [extracellular space] + ATP [cytosol] + H2O [cytosol] => 4-Amino-5-hydroxymethyl-2-methylpyrimidine [cytosol] + ADP [cytosol] + H+ [cytosol] + phosphate [cytosol]
   Genes: 857101.3.436.peg

72. L-isoleucine transport via ABC system (ILEabc)
   ATP [cytosol] + H2O [cytosol] + L-isoleucine [extracellular space] => ADP [cytosol] + H+ [cytosol] + L-isoleucine [cytosol] + phosphate [cytosol]
   Genes: 857101.3.1490_24.peg or 857101.3.1491_25.peg or 857101.3.1492_26.peg or 857101.3.1493_23.peg or 857101.3.1494_22.peg

73. Inulin import through ABC transport system (INULINabc)
   ATP [cytosol] + H2O [cytosol] + Chicory inulin [extracellular space] => ADP [cytosol] + H+ [cytosol] + Chicory inulin [cytosol] + phosphate [cytosol]

74. Lactose transport via PEP:Pyr PTS (LACpts), EC 2.8.3.1
   Lactose [extracellular space] + Phosphoenolpyruvate [cytosol] => Lactose 6-phosphate [cytosol] + Pyruvate [cytosol]
   Genes: SMU107_RS03540 or SMU107_RS03545 or SMU107_RS03540

75. L-leucine transport via ABC system (LEUabc)
   ATP [cytosol] + H2O [cytosol] + L-leucine [extracellular space] => ADP [cytosol] + H+ [cytosol] + L-leucine [cytosol] + phosphate [cytosol]
   Genes: 857101.3.1490_24.peg or 857101.3.1491_25.peg or 857101.3.1492_26.peg or 857101.3.1493_23.peg or 857101.3.1494_22.peg

76. L-leucine reversible transport via proton symport (LEUt2r)
   H+ [extracellular space] + L-leucine [extracellular space] <=> H+ [cytosol] + L-leucine [cytosol]

77. L-lysine reversible transport via proton symport (LYSt2r)
   H+ [extracellular space] + L-lysine [extracellular space] <=> H+ [cytosol] + L-lysine [cytosol]
   Genes: 857101.3.325_28.peg

78. L-Lactate Reversible Transport via Proton Symport (L_LACt2r)
   H+ [extracellular space] + L-lactate [extracellular space] <=> H+ [cytosol] + L-lactate [cytosol]

79. maltohexaose transport via ABC system (MALTHXabc)
   ATP [cytosol] + H2O [cytosol] + Maltohexaose [extracellular space] => ADP [cytosol] + H+ [cytosol] + Maltohexaose [cytosol] + phosphate [cytosol]
   Genes: SMU107_RS08050 or SMU107_RS08045 or SMU107_RS08055

80. Maltotriose transport via ABC system (MALTTRabc), EC 3.6.3
   ATP [cytosol] + H2O [cytosol] + maltotriose [extracellular space] => ADP [cytosol] + H+ [cytosol] + maltotriose [cytosol] + phosphate [cytosol]
   Genes: SMU107_RS08045 and SMU107_RS08055 and SMU107_RS08050 and unknown gene

81. maltose transport via ABC system (MALTabc), EC 3.6.3.19
   ATP [cytosol] + H2O [cytosol] + Maltose [extracellular space] => ADP [cytosol] + H+ [cytosol] + Maltose [cytosol] + phosphate [cytosol]
   Genes: (SMU107_RS02155 and SMU107_RS02160 and SMU107_RS02165) or (SMU107_RS02145 or SMU107_RS08040) or (SMU107_RS08050 and SMU107_RS08055 and SMU107_RS08045)

82. maltose transport via PEP:Pyr PTS (MALTpts)
   Maltose [extracellular space] + Phosphoenolpyruvate [cytosol] => Maltose 6-phosphate [cytosol] + Pyruvate [cytosol]
   Genes: unknown gene and SMU107_RS09250 and SMU107_RS00115 and SMU107_RS09250

83. mannotriose transport via ABC transporter (MANTRabc)
   ATP [cytosol] + H2O [cytosol] + mannotriose (beta-1,4) [extracellular space] => ADP [cytosol] + H+ [cytosol] + mannotriose (beta-1,4) [cytosol] + phosphate [cytosol]

84. mannose transport via ABC transporter (MANabc)
   ATP [cytosol] + H2O [cytosol] + D-Mannose [extracellular space] => ADP [cytosol] + H+ [cytosol] + D-Mannose [cytosol] + phosphate [cytosol]

85. D-mannose transport via PEP:Pyr PTS (MANpts)
   D-Mannose [extracellular space] + Phosphoenolpyruvate [cytosol] => D-Mannose 6-phosphate [cytosol] + Pyruvate [cytosol]
   Genes: SMU107_RS07110 or (SMU107_RS07120 and SMU107_RS07115 and SMU107_RS00115 and (SMU107_RS07120 or SMU107_RS07315) and unknown gene)

86. melibiose transport via ABC system (import) (MELIBabc)
   ATP [cytosol] + H2O [cytosol] + Melibiose [extracellular space] => ADP [cytosol] + H+ [cytosol] + Melibiose [cytosol] + phosphate [cytosol]

87. L-methionyl-L-alanine transport via ABC system (METALAabc)
   ATP [cytosol] + H2O [cytosol] + L-methionyl-L-alanine [extracellular space] => ADP [cytosol] + H+ [cytosol] + L-methionyl-L-alanine [cytosol] + phosphate [cytosol]
   Genes: SMU107_RS09505 or SMU107_RS09495 or SMU107_RS09500 or SMU107_RS09485

88. D-methionine transport via ABC system (METDabc)
   ATP [cytosol] + H2O [cytosol] + D-Methionine [extracellular space] => ADP [cytosol] + H+ [cytosol] + D-Methionine [cytosol] + phosphate [cytosol]
   Genes: SMU107_RS06925 and SMU107_RS06910 and unknown gene

89. L-methionine S-oxide transport via ABC system (METSOX1abc)
   ATP [cytosol] + H2O [cytosol] + L-Methionine Sulfoxide [extracellular space] => ADP [cytosol] + H+ [cytosol] + L-Methionine Sulfoxide [cytosol] + phosphate [cytosol]
   Genes: SMU107_RS06910 and unknown gene and SMU107_RS06925

90. L-methionine R-oxide transport via ABC system (METSOX2abc)
   ATP [cytosol] + H2O [cytosol] + L-methionine-R-sulfoxide [extracellular space] => ADP [cytosol] + H+ [cytosol] + L-methionine-R-sulfoxide [cytosol] + phosphate [cytosol]
   Genes: SMU107_RS06910 and unknown gene and SMU107_RS06925

91. L-methionine transport via ABC system (METabc)
   ATP [cytosol] + H2O [cytosol] + L-methionine [extracellular space] => ADP [cytosol] + H+ [cytosol] + L-methionine [cytosol] + phosphate [cytosol]
   Genes: 857101.3.540_28.peg or 857101.3.541_27.peg or 857101.3.542_26.peg or 857101.3.546_23.peg or 857101.3.548_25.peg

92. mannitol transport via PEP:Pyr PTS (MNLpts)
   D-Mannitol [extracellular space] + Phosphoenolpyruvate [cytosol] => D-Mannitol 1-phosphate [cytosol] + Pyruvate [cytosol]
   Genes: unknown gene and SMU107_RS05945 and SMU107_RS05935 and SMU107_RS00115 and SMU107_RS05945

93. manganese transport via ABC system (MNabc), EC 3.6.3.35
   ATP [cytosol] + H2O [cytosol] + Mn2+ [extracellular space] => ADP [cytosol] + H+ [cytosol] + Mn2+ [cytosol] + phosphate [cytosol]
   Genes: SMU107_RS00275 and SMU107_RS00265 and SMU107_RS00270 and unknown gene

94. manganese transport in via proton symport (MNt2)
   H+ [extracellular space] + Mn2+ [extracellular space] => H+ [cytosol] + Mn2+ [cytosol]
   Genes: SMU107_RS04580

95. Nicotinic acid transport in via ABC transporter (NACabc)
   ATP [cytosol] + H2O [cytosol] + Nicotinate [extracellular space] => ADP [cytosol] + H+ [cytosol] + Nicotinate [cytosol] + phosphate [cytosol]
   Genes: 857101.3.1105.peg

96. Nicotinamide transport by proton symport reversible (NCAMt2r)
   H+ [cytosol] + Nicotinamide [cytosol] <=> H+ [extracellular space] + Nicotinamide [extracellular space]

97. Transport of Ammonium ion (NH4tb), EC 3.2.1.18
   Ammonium [extracellular space] <=> Ammonium [cytosol]

98. NMN permease (NMNP)
   NMN [extracellular space] => NMN [cytosol]
   Genes: 857101.3.873_8.peg

99. O2 transport in via diffusion (O2t5i)
   O2 [extracellular space] => O2 [cytosol]

100. Lead (Pb+2) ABC transporter (PBt)
   ATP [cytosol] + H2O [cytosol] + Lead [cytosol] => ADP [cytosol] + H+ [cytosol] + Lead [extracellular space] + phosphate [cytosol]
   Genes: SMU107_RS09295

101. pimelate transport via diffusion, reversible (PIMEtr)
   Pimelate [extracellular space] <=> Pimelate [cytosol]

102. phosphate transport via ABC system (PIabc), EC 3.6.3.27
   ATP [cytosol] + H2O [cytosol] + phosphate [extracellular space] => ADP [cytosol] + H+ [cytosol] + 2 phosphate [cytosol]
   Genes: SMU107_RS05755 and SMU107_RS05750 and (SMU107_RS05735 or SMU107_RS05740) and SMU107_RS05745

103. Pantothenate transport via ECF transporter (PNTOabc)
   ATP [cytosol] + H2O [cytosol] + (R)-Pantothenate [extracellular space] => ADP [cytosol] + H+ [cytosol] + phosphate [cytosol] + (R)-Pantothenate [cytosol]
   Genes: 857101.3.1589.peg

104. L-proline transport via ABC system (PROabc)
   ATP [cytosol] + H2O [cytosol] + L-proline [extracellular space] => ADP [cytosol] + H+ [cytosol] + phosphate [cytosol] + L-proline [cytosol]
   Genes: SMU107_RS01710 or SMU107_RS01715

105. Putrescine-ABC transport (PTRCabc), EC 3.6.3.31
   ATP [cytosol] + H2O [cytosol] + Putrescine [extracellular space] => ADP [cytosol] + H+ [cytosol] + phosphate [cytosol] + Putrescine [cytosol]
   Genes: unknown gene and SMU107_RS05460 and unknown gene and SMU107_RS05450 and SMU107_RS05445 and SMU107_RS05455 and unknown gene

106. Pyridoxamine transport via ECF transporter (PYDAMabc)
   ATP [cytosol] + H2O [cytosol] + Pyridoxamine [extracellular space] => ADP [cytosol] + H+ [cytosol] + phosphate [cytosol] + Pyridoxamine [cytosol]

107. Pyridoxine transport via ECF transporter (PYDXNabc)
   ATP [cytosol] + H2O [cytosol] + Pyridoxine [extracellular space] => ADP [cytosol] + H+ [cytosol] + phosphate [cytosol] + Pyridoxine [cytosol]
   Genes: 857101.3.864_17.peg

108. Ubiquinone-8 uptake via ABC transporter (Q8abc)
   ATP [cytosol] + H2O [cytosol] + Ubiquinone-8 [extracellular space] => ADP [cytosol] + H+ [cytosol] + phosphate [cytosol] + Ubiquinone-8 [cytosol]

109. raffinose transport via ABC system (import) (RAFFabc)
   ATP [cytosol] + H2O [cytosol] + Raffinose [extracellular space] => ADP [cytosol] + H+ [cytosol] + phosphate [cytosol] + Raffinose [cytosol]

110. riboflavin transport in via proton symport reversible (RIBFLVt2r)
   H+ [extracellular space] + Riboflavin [extracellular space] <=> H+ [cytosol] + Riboflavin [cytosol]
   Genes: SMU107_RS08880

111. Riboflavin Transport (ATP Dependent) (RIBFLVt3)
   ATP [cytosol] + H2O [cytosol] + Riboflavin [extracellular space] => ADP [cytosol] + H+ [cytosol] + phosphate [cytosol] + Riboflavin [cytosol]
   Genes: 857101.3.142.peg

112. salicin transport via PEP:Pyr PTS (SALCpts)
   Phosphoenolpyruvate [cytosol] + Salicin [extracellular space] => Pyruvate [cytosol] + Salicin 6-phosphate [cytosol]
   Genes: SMU107_RS05470 and unknown gene and SMU107_RS05470 and SMU107_RS05470 and SMU107_RS00115

113. D sorbitol transport via PEPPyr PTS (SBTpts)
   Phosphoenolpyruvate [cytosol] + D-glucitol [extracellular space] => Pyruvate [cytosol] + D-Sorbitol 6-phosphate [cytosol]
   Genes: SMU107_RS00115 and SMU107_RS01060 and unknown gene and SMU107_RS01050 and SMU107_RS01055

114. D sorbitol transport in via proton symport (SBTt6)
   H+ [extracellular space] + D-glucitol [extracellular space] <=> H+ [cytosol] + D-glucitol [cytosol]

115. L-serine reversible transport via proton symport (SERt2r)
   H+ [extracellular space] + L-serine [extracellular space] <=> H+ [cytosol] + L-serine [cytosol]

116. sulfate transport in via proton symport (SO4t2)
   H+ [extracellular space] + sulfate [extracellular space] <=> H+ [cytosol] + sulfate [cytosol]

117. spermidine transport via ABC system (SPMDabc), EC 3.6.3.31
   ATP [cytosol] + H2O [cytosol] + Spermidine [extracellular space] => ADP [cytosol] + H+ [cytosol] + phosphate [cytosol] + Spermidine [cytosol]
   Genes: unknown gene and SMU107_RS05450 and unknown genes and SMU107_RS05460 and SMU107_RS05455 and SMU107_RS05445

118. stachyose transport via ABC system (import) (STYSabc)
   ATP [cytosol] + H2O [cytosol] + Stachyose [extracellular space] => ADP [cytosol] + H+ [cytosol] + phosphate [cytosol] + Stachyose [cytosol]

119. Succinate transport via diffusion (SUCCt)
   Succinate [cytosol] <=> Succinate [extracellular space]

120. sucrose transport via PEP:Pyr PTS (SUCpts), EC 2.7.1.69
   Phosphoenolpyruvate [cytosol] + Sucrose [extracellular space] => Pyruvate [cytosol] + Sucrose 6-phosphate [cytosol]
   Genes: SMU107_RS01255 and SMU107_RS00115 and SMU107_RS01255 and unknown gene

121. thiamine transport via ABC system (THMabc)
   ATP [cytosol] + H2O [cytosol] + Thiamin [extracellular space] => ADP [cytosol] + H+ [cytosol] + phosphate [cytosol] + Thiamin [cytosol]
   Genes: 857101.3.1777.peg

122. L-threonine reversible transport via proton symport (THRt2r)
   H+ [extracellular space] + L-threonine [extracellular space] <=> H+ [cytosol] + L-threonine [cytosol]

123. trehalose transport via PEP:Pyr PTS (TREpts), EC 2.7.1.69
   Phosphoenolpyruvate [cytosol] + Trehalose [extracellular space] => Pyruvate [cytosol] + alpha,alpha-Trehalose 6-phosphate [cytosol]
   Genes: SMU107_RS09220 and SMU107_RS00115 and unknown gene and SMU107_RS09220

124. uracil transport in via proton symport reversible (URAt2r)
   H+ [extracellular space] + uracil [extracellular space] <=> H+ [cytosol] + uracil [cytosol]
   Genes: SMU107_RS06090 or WP_002268717.1

125. L-valine transport via ABC system (VALabc)
   ATP [cytosol] + H2O [cytosol] + L-valine [extracellular space] => ADP [cytosol] + H+ [cytosol] + phosphate [cytosol] + L-valine [cytosol]
   Genes: 857101.3.1490_24.peg or 857101.3.1491_25.peg or 857101.3.1492_26.peg or 857101.3.1493_23.peg or 857101.3.1494_22.peg

126. D-xylitol transport via ABC system (XYLTabc)
   ATP [cytosol] + H2O [cytosol] + xylitol [extracellular space] => ADP [cytosol] + H+ [cytosol] + phosphate [cytosol] + xylitol [cytosol]

127. zinc transport via ABC system (ZNabc), EC 3.6.3.5
   ATP [cytosol] + H2O [cytosol] + Zinc [extracellular space] => ADP [cytosol] + H+ [cytosol] + phosphate [cytosol] + Zinc [cytosol]
   Genes: (SMU107_RS06695 or SMU107_RS03800) and unknown gene and SMU107_RS03805

128. Major Facilitator(MFS) TCDB:2.A.1.14.6 (r2137)
   Chloride [extracellular space] <=> Chloride [cytosol]
   Genes: SMU107_RS08425 or SMU107_RS08430

129. 7-Aminoclonazepam transport, reversible, hypothetical reaction (t7ACZP)
   7-Aminoclonazepam [extracellular space] <=> 7-Aminoclonazepam [cytosol]

130. 7-Amino Nitrozepam transport, reversible, hypothetical reaction (tANZP)
   7-Amino Nitrozepam [extracellular space] <=> 7-Amino Nitrozepam [cytosol]

131. Chloramphenicol transport, reversible, hypothetical reaction (tCAP)
   Chloramphenicol [extracellular space] <=> Chloramphenicol [cytosol]

132. Clonazepam transport, reversible, hypothetical reaction (tCZP)
   Clonazepam [extracellular space] <=> Clonazepam [cytosol]

133. Nitrosochloramphenicol transport, reversible, hypothetical reaction (tNCAP)
   Nitrosochloramphenicol [extracellular space] <=> Nitrosochloramphenicol [cytosol]

134. Nitrazepam transport, reversible, hypothetical reaction (tNZP)
   Nitrazepam, Benzalin, Neozepam [extracellular space] <=> Nitrazepam, Benzalin, Neozepam [cytosol]

135. Copper transport via ABC system (Cuabc), EC 3.6.3.4
   ATP [cytosol] + Cu2+ [extracellular space] + H2O [cytosol] => ADP [cytosol] + Cu2+ [cytosol] + H+ [cytosol] + phosphate [cytosol]
   Genes: SMU107_RS09295 or SMU107_RS06715

136. Copper export via ATPase (Cut1), EC 3.6.3, 3.6.3.4
   ATP [cytosol] + Cu2+ [cytosol] + H2O [cytosol] => ADP [cytosol] + Cu2+ [extracellular space] + H+ [cytosol] + phosphate [cytosol]
   Genes: SMU107_RS06715 or SMU107_RS09295

137. Folate Transport by ABCa11 (FOLABCCte)
   ATP [cytosol] + Folate [cytosol] + H2O [cytosol] => ADP [cytosol] + Folate [extracellular space] + H+ [cytosol] + phosphate [cytosol]
   Genes: 857101.3.1504_25.peg

138. Folate transport via ECF transporter (FOLabc)
   ATP [cytosol] + Folate [extracellular space] + H2O [cytosol] => ADP [cytosol] + Folate [cytosol] + H+ [cytosol] + phosphate [cytosol]

139. potassium transport via uniport reversible (facilitated diffusion) (Kt1r)
   potassium [extracellular space] <=> potassium [cytosol]

140. potassium proton antiporter irreversible (Kt3)
   H+ [extracellular space] + potassium [cytosol] => H+ [cytosol] + potassium [extracellular space]
   Genes: SMU107_RS08685 or (SMU107_RS08080 or SMU107_RS08690 or SMU107_RS08085)

141. magnesium transport via ABC system (MG2abc), EC 3.6.3.2
   ATP [cytosol] + H2O [cytosol] + magnesium [extracellular space] => ADP [cytosol] + H+ [cytosol] + magnesium [cytosol] + phosphate [cytosol]

142. magnesium transport in/out via permease (no H+) (MGt5)
   magnesium [cytosol] <=> magnesium [extracellular space]
   Genes: I6L88_RS00540 or SMU107_RS01200

Genes: SMU107_RS00115, 857101.3.1775_58.peg, SMU107_RS09505, SMU107_RS09495, SMU107_RS09500, SMU107_RS09485, SMU107_RS05470, SMU107_RS02155, SMU107_RS02165, SMU107_RS02160, SMU107_RS08040, SMU107_RS02145, 857101.3.326_30.peg, SMU107_RS01875, SMU107_RS01880, SMU107_RS09295, SMU107_RS07810, SMU107_RS07800, SMU107_RS07790, SMU107_RS06455, SMU107_RS06440, SMU107_RS06450, SMU107_RS06445, SMU107_RS01200, 857101.3.1884_19.peg, 857101.3.1885_20.peg, 857101.3.549_19.peg, SMU107_RS06715, 857101.3.804_22.peg, 857101.3.805_23.peg, 857101.3.806_24.peg, 857101.3.807_25.peg, SMU107_RS07285, SMU107_RS05550, SMU107_RS05545, 857101.3.1504_25.peg, SMU107_RS06020, SMU107_RS09250, 857101.3.883_25.peg, 857101.3.884_25.peg, SMU107_RS01710, SMU107_RS01715, 857101.3.1276_16.peg, 857101.3.436.peg, 857101.3.1490_24.peg, 857101.3.1491_25.peg, 857101.3.1492_26.peg, 857101.3.1493_23.peg, 857101.3.1494_22.peg, SMU107_RS08685, SMU107_RS08080, SMU107_RS08690, SMU107_RS08085, SMU107_RS03540, SMU107_RS03545, 857101.3.325_28.peg, SMU107_RS08050, SMU107_RS08045, SMU107_RS08055, SMU107_RS07110, SMU107_RS07120, SMU107_RS07115, SMU107_RS07315, SMU107_RS06925, SMU107_RS06910, 857101.3.540_28.peg, 857101.3.541_27.peg, 857101.3.542_26.peg, 857101.3.546_23.peg, 857101.3.548_25.peg, I6L88_RS00540, SMU107_RS05945, SMU107_RS05935, SMU107_RS00275, SMU107_RS00265, SMU107_RS00270, SMU107_RS04580, 857101.3.1105.peg, 857101.3.873_8.peg, SMU107_RS05755, SMU107_RS05750, SMU107_RS05735, SMU107_RS05740, SMU107_RS05745, 857101.3.1589.peg, SMU107_RS05460, SMU107_RS05450, SMU107_RS05445, SMU107_RS05455, 857101.3.864_17.peg, SMU107_RS08880, 857101.3.142.peg, SMU107_RS01060, SMU107_RS01050, SMU107_RS01055, SMU107_RS01255, 857101.3.1777.peg, SMU107_RS09220, SMU107_RS06090, WP_002268717.1, SMU107_RS06695, SMU107_RS03800, SMU107_RS03805, SMU107_RS08425, SMU107_RS08430